Histidine metabolism in Syntrophomonas wolfei subsp. wolfei (strain DSM 2245B / Goettingen)
Subsystem of Path2Models BMID000000140261, a genome-scale metabolic model of Syntrophomonas wolfei subsp. wolfei (strain DSM 2245B / Goettingen). It holds 10 reactions and 10 genes.
The model assigns no subsystems; reactions are grouped by the KEGG pathway of their KEGG reaction, so a group may be only a fragment of its pathway. Arrows are two-way because the pipeline did not curate directions.

1. 1-(5-phospho-D-ribosyl)-ATP:diphosphate phospho-alpha-D-ribosyl-transferase, EC 2.4.2.17
   ATP + 5-phosphoribosyl diphosphate <-> diphosphate(3-) + 1-(5-phospho-D-ribosyl)-ATP  (intracellular)
   Genes: Swol_1769 or Swol_1770
   KEGG R01071

2. Phosphoribosyl-ATP pyrophosphohydrolase, EC 3.6.1.31
   H(+) + diphosphate(3-) + 1-(5-phosphoribosyl)-5'-AMP <-> 1-(5-phospho-D-ribosyl)-ATP + H2O  (intracellular)
   Genes: Swol_1764
   KEGG R04035

3. 5-Amino-2-oxopentanoate:2-oxoglutarate aminotransferase, EC 2.6.1.9
   3-(imidazol-4-yl)-2-oxopropyl phosphate(2-) + L-glutamate <-> L-histidinol phosphate(1-) + 2-oxoglutarate  (intracellular)
   Genes: Swol_1198 or Swol_1811
   KEGG R03243

4. L-Histidinol-phosphate phosphohydrolase, EC 3.1.3.15
   L-histidinol(1+) + phosphate <-> L-histidinol phosphate(1-) + H2O  (intracellular)
   Genes: Swol_0653
   KEGG R03013

5. D-erythro-1-(Imidazol-4-yl)glycerol 3-phosphate hydro-lyase, EC 4.2.1.19
   3-(imidazol-4-yl)-2-oxopropyl phosphate(2-) + H2O <-> D-erythro-1-(imidazol-4-yl)glycerol 3-phosphate(2-)  (intracellular)
   Genes: Swol_1767
   KEGG R03457

6. R04558, EC 2.4.2.-, 4.1.3.-
   H(+) + D-erythro-1-(imidazol-4-yl)glycerol 3-phosphate(2-) + 5-amino-1-(5-phospho-D-ribosyl)imidazole-4-carboxamide(2-) + L-glutamate <-> 5-[(5-phospho-1-deoxy-D-ribulos-1-ylimino)methylamino]-1-(5-phospho-D-ribosyl)imidazole-4-carboxamide + L-glutamine zwitterion  (intracellular)
   Genes: Swol_1765
   KEGG R04558

7. N-(5'-Phospho-D-ribosylformimino)-5-amino-1- (5''-phospho-D-ribosyl)-4-imidazolecarboxamide ketol-isomerase, EC 5.3.1.16
   1-(5-phospho-D-ribosyl)-5-[(5-phospho-D-ribosylamino)methylideneamino]imidazole-4-carboxamide(4-) <-> 5-[(5-phospho-1-deoxy-D-ribulos-1-ylimino)methylamino]-1-(5-phospho-D-ribosyl)imidazole-4-carboxamide  (intracellular)
   Genes: Swol_1766
   KEGG R04640

8. 1-(5-phospho-D-ribosyl)-AMP 1,6-hydrolase, EC 3.5.4.19
   1-(5-phospho-D-ribosyl)-5-[(5-phospho-D-ribosylamino)methylideneamino]imidazole-4-carboxamide(4-) <-> 1-(5-phosphoribosyl)-5'-AMP + H2O  (intracellular)
   Genes: Swol_1764
   KEGG R04037

9. L-histidinal:NAD+ oxidoreductase, EC 1.1.1.23
   H2O + L-histidinal + NAD(+) <-> 2 H(+) + NADH(2-) + L-histidine zwitterion  (intracellular)
   Genes: Swol_1768
   KEGG R01163

10. L-Histidinol:NAD+ oxidoreductase, EC 1.1.1.23
   H(+) + NADH(2-) + L-histidinal <-> L-histidinol(1+) + NAD(+)  (intracellular)
   Genes: Swol_1768
   KEGG R03012

Genes: Swol_1769, Swol_1770, Swol_1768, Swol_0653, Swol_1198, Swol_1811, Swol_1767, Swol_1766, Swol_1764, Swol_1765